KBase model GCF_000010145.1: Glycolysis / Gluconeogenesis
Organism: Limosilactobacillus fermentum IFO 3956
17 reactions and 29 genes.
The model file names no subsystems; reactions are grouped by the subsystem or pathway that their identifiers have in BiGG, VMH, KEGG or MetaCyc, so a group may be only a fragment of its pathway.

1. ATP:oxaloacetate carboxy-lyase (transphosphorylating;phosphoenolpyruvate-forming) (rxn00247_c0), EC 4.1.1.49
   ATP + Oxaloacetate -> ADP + CO2 + Phosphoenolpyruvate  (cytosol)
   Genes: LAF_RS05295

2. ATP:pyruvate 2-O-phosphotransferase (rxn00148_c0), EC 2.7.1.40
   ATP + Pyruvate <-> ADP + Phosphoenolpyruvate + H+  (cytosol)
   Genes: LAF_RS05070

3. 2-phospho-D-glycerate hydro-lyase (phosphoenolpyruvate-forming) (rxn00459_c0), EC 4.2.1.11
   2-Phospho-D-glycerate <-> H2O + Phosphoenolpyruvate  (cytosol)
   Genes: LAF_RS02110

4. D-Glyceraldehyde-3-phosphate:NAD+ oxidoreductase(phosphorylating) (rxn00781_c0), EC 1.2.1.12, 1.2.1.59
   NAD + Phosphate + Glyceraldehyde3-phosphate <-> NADH + H+ + 1,3-Bisphospho-D-glycerate  (cytosol)
   Genes: LAF_RS02095

5. ATP:3-phospho-D-glycerate 1-phosphotransferase (rxn01100_c0), EC 2.7.2.3
   ATP + 3-Phosphoglycerate <-> ADP + 1,3-Bisphospho-D-glycerate  (cytosol)
   Genes: LAF_RS02100

6. (S)-Lactate:NAD+ oxidoreductase (rxn00499_c0), EC 1.1.1.27
   NAD + L-Lactate <-> NADH + Pyruvate + H+  (cytosol)
   Genes: LAF_RS02020 and LAF_RS01420 and LAF_RS04740 and LAF_RS08165 and LAF_RS03475

7. pyruvate:thiamin diphosphate acetaldehydetransferase (decarboxylating) (rxn00011_c0), EC 1.2.4.1, 2.2.1.6, 4.1.1.1
   Pyruvate + TPP + H+ -> CO2 + 2-Hydroxyethyl-ThPP  (cytosol)
   Genes: LAF_RS05895 or (LAF_RS06535 and LAF_RS06540)

8. 2-(alpha-Hydroxyethyl)thiamine diphosphate:lipoamide (rxn02342_c0), EC 1.2.4.1
   Lipoamide + 2-Hydroxyethyl-ThPP <-> TPP + S-Acetyldihydrolipoamide  (cytosol)
   Genes: LAF_RS06535 and LAF_RS06540

9. acetyl-CoA:enzyme N6-(dihydrolipoyl)lysine S-acetyltransferase (rxn01871_c0), EC 2.3.1.12
   Acetyl-CoA + Dihydrolipoamide <-> CoA + S-Acetyldihydrolipoamide  (cytosol)
   Genes: LAF_RS06530

10. D-glyceraldehyde-3-phosphate aldose-ketose-isomerase (rxn00747_c0), EC 5.3.1.1
   Glyceraldehyde3-phosphate <-> Glycerone-phosphate  (cytosol)
   Genes: LAF_RS02105 and LAF_RS02380

11. 2-Phospho-D-glycerate 2,3-phosphomutase (rxn01106_c0), EC 5.4.2.1, 5.4.2.11, 5.4.2.12
   2-Phospho-D-glycerate <-> 3-Phosphoglycerate  (cytosol)
   Genes: LAF_RS00725 and LAF_RS01525 and LAF_RS04510

12. Ethanol:NAD+ oxidoreductase (rxn00543_c0), EC 1.1.1.1, 1.1.1.71
   NAD + Ethanol <-> NADH + H+ + Acetaldehyde  (cytosol)
   Genes: LAF_RS01655 and LAF_RS08670 and LAF_RS04840 and LAF_RS00980 and LAF_RS09020

13. alpha-D-Glucose 1-phosphate 1,6-phosphomutase (rxn00704_c0), EC 5.4.2.2, 5.4.2.5
   Glucose-1-phosphate <-> D-glucose-6-phosphate  (cytosol)
   Genes: LAF_RS02030

14. alpha-D-Glucose 6-phosphate ketol-isomerase (rxn01977_c0), EC 5.1.3.15, 5.3.1.9
   D-glucose-6-phosphate <-> beta-D-Glucose 6-phosphate  (cytosol)
   Genes: LAF_RS09605 and LAF_RS02355

15. beta-D-Glucose 6-phosphate ketol-isomerase (rxn02380_c0), EC 5.3.1.9
   beta-D-Glucose 6-phosphate <-> D-fructose-6-phosphate  (cytosol)
   Genes: LAF_RS09605 and LAF_RS02355

16. ATP:beta-D-glucose 6-phosphotransferase (rxn01169_c0), EC 2.7.1.1, 2.7.1.2
   ATP + beta-D-Glucose <-> ADP + H+ + beta-D-Glucose 6-phosphate  (cytosol)
   Genes: LAF_RS07260

17. D-glucose 1-epimerase (rxn01171_c0), EC 5.1.3.3
   D-Glucose <-> beta-D-Glucose  (cytosol)
   Genes: LAF_RS09480